One subsystem of AGORA2 Staphylococcus aureus M0144, a genome-scale metabolic model of Staphylococcus aureus M0144, version 2.01: 7 reactions and 9 genes.

1. Formate Dehydrogenase, EC 1.2.1.2
   Formate + NAD+ => CO2 + NADH  (cytosol)
   Genes: UG5_RS05950 or UG5_RS08725 or UG5_RS05810

2. Glycoaldehyde:CO2 ligase, EC 4.1.1.40
   CO2 + glycolaldehyde => H+ + 3-hydroxypyruvate  (cytosol)

3. glu-L[c]:ferredoxin oxidoreductase (transaminating), EC 1.4.7.1
   Oxidized ferredoxin + 2 L-glutamate <=> 2-Oxoglutarate + Reduced ferredoxin + L-glutamine  (cytosol)
   Genes: UG5_RS06690

4. Glyoxylate Oxidase
   glyoxylate + H2O + NAD+ => 2 H+ + NADH + oxalate(2-)  (cytosol)
   Genes: UG5_RS04155 or UG5_RS05035

5. Glycolate dehydrogenase (NAD), EC 1.1.1.26
   glyoxylate + H+ + NADH => glycolate + NAD+  (cytosol)
   Genes: (UG5_RS12255 or UG5_RS05925) and (UG5_RS05925 or UG5_RS12255)

6. Glycolate Dehydrogenase (NADP), EC 1.1.1.79
   glyoxylate + H+ + NADPH => glycolate + NADP+  (cytosol)
   Genes: (UG5_RS05925 or UG5_RS12255) and (UG5_RS05925 or UG5_RS12255)

7. Phosphoglycolate Phosphatase, EC 3.1.3.18
   2-phosphonatoglycolate(3-) + H2O => glycolate + phosphate  (cytosol)
   Genes: UG5_RS06005

Genes: UG5_RS05950, UG5_RS08725, UG5_RS05810, UG5_RS06690, UG5_RS04155, UG5_RS05035, UG5_RS12255, UG5_RS05925, UG5_RS06005

Subsystem: Glyoxylate and dicarboxylate metabolism